Path2Models BMID000000140405: Selenocompound metabolism
Organism: Rickettsia bellii (strain RML369-C)
3 reactions and 3 genes.
The model assigns no subsystems; reactions are grouped by the KEGG pathway of their KEGG reaction, so a group may be only a fragment of its pathway. Arrows are two-way because the pipeline did not curate directions.

1. Hydrogen selenide:NADP+ oxidoreductase, EC 1.8.1.2, 1.8.1.9
   2 H(+) + 3 H2O + 3 NADP(+) + hydrogen selenide <=> 5 H(+) + selenous acid + 3 NADPH  (intracellular)
   Genes: RBE_0445 or RBE_0982

2. Selenomethionine:tRNAMet ligase (AMP-forming), EC 6.1.1.10
   diphosphate(3-) + AMP + Sem-tRNA(Met) <=> L-selenomethionine + ATP + tRNA(Met)  (intracellular)
   Genes: RBE_0238

3. methaneselenol:NADP+ oxidoreductase, EC 1.8.1.9
   2 H2O + 2 NADP(+) + methylselenol <=> 2 H(+) + Methylselenic acid + 2 NADPH  (intracellular)
   Genes: RBE_0445 or RBE_0982

Genes: RBE_0445, RBE_0982, RBE_0238